One subsystem of Metapenta model (FLAGlab/MetaPeNTACore), a genome-scale metabolic model of an organism or community that the file does not name: 10 reactions and 1 gene.
The model file names no subsystems; reactions are grouped by the subsystem or pathway that their identifiers have in BiGG, VMH, KEGG or MetaCyc, so a group may be only a fragment of its pathway.

reaction | equation | compartment | EC | gene rule | PMID
(5Z,13E)-(15S)-9alpha,11alpha-epidioxy-15-hydroxyprosta-5,13- dienoate E-isomerase | Prostaglandin H2; ⇌ Prostaglandin E2; | several | - | - | -
(5-glutamyl)-peptide:amino-acid 5-glutamyltransferase | Leukotriene C4; + Amino acid; ⇌ Leukotriene D4; + 5-L-Glutamyl amino acid; | several | - | - | -
phosphatidylcholine 2-acylhydrolase | Phosphatidylcholine; + H2O; ⇌ 1-Acyl-sn-glycero-3-phosphocholine; + Arachidonate; | several | - | - | -
arachidonic acid:oxygen 1-oxidoreductase | Arachidonate; + [Reduced NADPH---hemoprotein reductase]; + Oxygen; ⇌ 20-HETE; + [Oxidized NADPH---hemoprotein reductase]; + H2O; | several | - | - | -
(7E,9E,11Z,14Z)-(5S,6S)-5,6-epoxyicosa-7,9,11,14-tetraenoate hydrolase | Leukotriene A4; + H2O; ⇌ Leukotriene B4; | several | - | - | -
rxn04852 | Arachidonate; + [Reduced NADPH---hemoprotein reductase]; + Oxygen; ⇌ 19(S)-HETE; + [Oxidized NADPH---hemoprotein reductase]; + H2O; | several | - | 1.14.14.- | -
14,15-EET hydrolase | 14,15-EET; + H2O; ⇌ 14,15-DHET; | several | - | - | -
11,12-EET hydrolase | 11,12-EET; + H2O; ⇌ 11,12-DHET; | several | - | - | -
8,9-EET hydrolase | 8,9-EET; + H2O; ⇌ 8,9-DHET; | several | - | - | -
5,6-EET hydrolase | 5,6-EET; + H2O; ⇌ 5,6-DHET; | several | - | - | -

Subsystem: Arachidonic acid metabolism